A KEGG organism pathway
Organism: Thalassospira sp. B30-1 (Prokaryotes > Bacteria > Alphaproteobacteria > Thalassospira)
Genes are placed on KEGG's reference pathway by orthology. The organism may not use every step.
Only part of this genome's gene assignments is listed here.

[Reactions]
  L-Aspartate => 4-Phospho-L-aspartate. ATP + L-Aspartate <=> ADP + 4-Phospho-L-aspartate (R00480, EC 2.7.2.4). Catalysed by aspartate kinase: IT971_10480, IT971_15735.
  L-Cystathionine => L-Homocysteine. L-Cystathionine + H2O <=> L-Homocysteine + Ammonia + Pyruvate (R01286, EC 4.4.1.13). Catalysed by cysteine-S-conjugate beta-lyase: metC (IT971_08430).
  L-Homocysteine => L-Methionine. 5-Methyltetrahydrofolate + L-Homocysteine <=> Tetrahydrofolate + L-Methionine (R00946, EC 2.1.1.13). Catalysed by 5-methyltetrahydrofolate--homocysteine methyltransferase: metH (IT971_16990).
  L-Serine <=> O-Acetyl-L-serine. L-Serine + Acetyl-CoA <=> O-Acetyl-L-serine + CoA (R00586, EC 2.3.1.30). Catalysed by serine O-acetyltransferase: cysE (IT971_12540).
  O-Succinyl-L-homoserine => L-Homocysteine. O-Succinyl-L-homoserine + Hydrogen sulfide <=> L-Homocysteine + Succinate (R01288, EC 2.5.1.-). Catalysed by O-succinylhomoserine sulfhydrylase: metZ (IT971_00640).
  L-Cysteine <=> Pyruvate. L-Cysteine + H2O <=> Hydrogen sulfide + Pyruvate + Ammonia (R00782, EC 4.4.1.13). Catalysed by cysteine-S-conjugate beta-lyase: metC.
  3-Sulfino-L-alanine => 3-Sulfinylpyruvate. 3-Sulfino-L-alanine + 2-Oxoglutarate <=> 3-Sulfinylpyruvate + L-Glutamate (R02619, EC 2.6.1.1). Catalysed by aspartate aminotransferase: IT971_17470.
  L-Cysteine <=> Mercaptopyruvate. L-Cysteine + 2-Oxoglutarate <=> Mercaptopyruvate + Glutamate (R00896, EC 2.6.1.1). Catalysed by aspartate aminotransferase: IT971_17470.
  L-Cysteate <=> 3-Sulfopyruvate. L-Cysteate + 2-Oxoglutarate <=> 3-Sulfopyruvate + L-Glutamate (R02433, EC 2.6.1.1). Catalysed by aspartate aminotransferase: IT971_17470.
  L-Cystine => Thiocysteine. L-Cystine + H2O <=> Pyruvate + Ammonia + Thiocysteine (R02408, EC 4.4.1.13). Catalysed by cysteine-S-conjugate beta-lyase: metC.
  (2R)-3-Sulfolactate <=> 3-Sulfopyruvate. (2R)-3-Sulfolactate + NAD+ <=> 3-Sulfopyruvate + NADH + H+ (R07136, EC 1.1.1.37). Catalysed by malate dehydrogenase: mdh (IT971_01050).
  (2R)-3-Sulfolactate <=> 3-Sulfopyruvate. (2R)-3-Sulfolactate + NADP+ <=> 3-Sulfopyruvate + NADPH + H+ (R07137, EC 1.1.1.338). Catalysed by (2R)-3-sulfolactate dehydrogenase (NADP+): IT971_00770.

This pathway is Cysteine and methionine metabolism - Thalassospira sp. B30-1.
KEGG pathway thad00270
Class: Metabolism > Amino acid metabolism

[Modules complete in this genome]
  Cysteine biosynthesis, serine => cysteine (M00021)
